Cationic antimicrobial peptide (CAMP) resistance - Endosymbiont of Bathymodiolus septemdierum
KEGG pathway ebh01503
Organism: Endosymbiont of Bathymodiolus septemdierum (Prokaryotes > Bacteria > other Gammaproteobacteria > unclassified Gammaproteobacteria)
Derived from the reference map by orthology, which does not show that the pathway is active here.
Class: Human Diseases > Drug resistance: antimicrobial

Interactions and regulation (reference wiring, genes placed by orthology)
lpxA activates KDO2-lipid A.

Genes
lpxA (BSEPE_0903): UDP-N-acetylglucosamine acyltransferase [K00677; EC 2.3.1.129]
dsbA (BSEPE_0175): thiol:disulfide interchange protein DsbA [K03673; EC 1.8.4.15]
eptA (BSEPE_0836): phosphoethanolamine transferase [K03760; EC 2.7.8.43]
BSEPE_1172: peptidylprolyl isomerase [K03767; EC 5.2.1.8]
